Pathway: Phosphonate and phosphinate metabolism - Vibrio vulnificus YJ016
KEGG pathway vvy00440
Organism: Vibrio vulnificus YJ016 (Prokaryotes > Bacteria > other Gammaproteobacteria > Vibrio)
Genes are placed on KEGG's reference pathway by orthology. The organism may not use every step.
Class: Metabolism > Metabolism of other amino acids

Natural products containing carbon-phosphorous bonds, so-called C-P compounds, are derivatives of phosphonate and phosphinate with substitution of alkyl group for hydrogen of phosphorus-hydrogen bonds. C-P compounds have been found in many organisms, but only protists and bacteria, mostly Actinobacteria, have biosynthetic capacity. A common reaction in the biosynthetic pathway is C-P bond forming reaction from phosphoenolpyruvate (PEP) to phosphonopyruvate (PnPy) catalyzed by PEP phosphomutase. 2-Aminoethylphosphonate (AEP) is the most abundant C-P compound in the natural world. AEP derivatives include phosphonoprotein, phosphonoglycan, and phosphonolipid. Other known C-P compounds are bioactive substances used in medicine (antibiotics) and agriculture (herbicide) such as fosfomycin, FR-33289, rhizocticin, and bialaphos.

## Reactions
- Phosphonoacetaldehyde => Acetaldehyde. Phosphonoacetaldehyde + H2O <=> Acetaldehyde + Orthophosphate (R00747, EC 3.11.1.1). Catalysed by phosphonoacetaldehyde hydrolase: VVA0474.
- 2-Aminoethylphosphonate => Phosphonoacetaldehyde. 2-Aminoethylphosphonate + Pyruvate <=> Phosphonoacetaldehyde + L-Alanine (R04152, EC 2.6.1.37). Catalysed by 2-aminoethylphosphonate-pyruvate transaminase: VVA0476.
